Path2Models BMID000000141960: Riboflavin metabolism
Organism: Xanthomonas campestris pv. campestris (strain ATCC 33913 / NCPPB 528 / LMG 568)
14 reactions and 18 genes.
The model assigns no subsystems; reactions are grouped by the KEGG pathway of their KEGG reaction, so a group may be only a fragment of its pathway. Arrows are two-way because the pipeline did not curate directions.

1. ATP:FMN adenylyltransferase, EC 2.7.7.2
   H(+) + ATP + flavin mononucleotide <-> diphosphate(3-) + FAD  (intracellular)
   Genes: XCC1154 or MetaCyc_GIXZ_1153_MONOMER
   KEGG R00161

2. GTP 7,8-8,9-dihydrolase (diphosphate-forming), EC 3.5.4.25
   3 H2O + GTP <-> 2 H(+) + diphosphate(3-) + formate + 2,5-diamino-4-hydroxy-6-(5-phosphonatoribosylamino)pyrimidine(3-)  (intracellular)
   Genes: XCC0696 or XCC3740 or MetaCyc_GIXZ_695_MONOMER or MetaCyc_GIXZ_1762_MONOMER or MetaCyc_GIXZ_3738_MONOMER
   KEGG R00425

3. 2,5-Diamino-6-hydroxy-4-(5-phosphoribosylamino)-pyrimidine 2-aminohydrolase, EC 3.5.4.26
   H(+) + H2O + 2,5-diamino-4-hydroxy-6-(5-phosphonatoribosylamino)pyrimidine(3-) <-> NH4(+) + 5-amino-6-(5-phospho-D-ribosylamino)uracil  (intracellular)
   Genes: XCC0693 or MetaCyc_GIXZ_692_MONOMER
   KEGG R03459

4. 5-amino-6-(5-phosphoribitylamino)uracil:NADP+ 1'-oxidoreductase, EC 1.1.1.193
   H(+) + 5-amino-6-(5-phospho-D-ribosylamino)uracil + NADPH <-> 5-amino-6-(5-phospho-D-ribitylamino)uracil + NADP(+)  (intracellular)
   Genes: XCC0693 or MetaCyc_GIXZ_692_MONOMER
   KEGG R03458

5. R07280, EC 3.1.3.-
   5-amino-6-(D-ribitylamino)uracil + phosphate <-> 5-amino-6-(5-phospho-D-ribitylamino)uracil + H2O  (intracellular)
   KEGG R07280

6. FMNH2:NADP+ oxidoreductase, EC 1.5.1.-, 1.5.1.29, 1.5.1.38, 1.5.1.39
   2 H(+) + flavin mononucleotide + NADPH <-> FMNH2 + NADP(+)  (intracellular)
   Genes: XCC0316 or MetaCyc_GIXZ_316_MONOMER
   KEGG R05706

7. FMNH2:NAD+ oxidoreductase, EC 1.5.1.-, 1.5.1.29, 1.5.1.39, 1.5.1.41, 1.5.1.42
   2 H(+) + NADH(2-) + flavin mononucleotide <-> FMNH2 + NAD(+)  (intracellular)
   Genes: XCC0316
   KEGG R05705

8. D-ribulose 5-phosphate formate-lyase (L-3,4-dihydroxybutan-2-one 4-phosphate-forming), EC 4.1.99.12
   H(+) + 1-deoxy-L-glycero-tetrulose 4-phosphate + formate <-> D-ribulose 5-phosphate(2-)  (intracellular)
   Genes: XCC0696 or MetaCyc_GIXZ_695_MONOMER
   KEGG R07281

9. riboflavin-5-phosphate phosphohydrolase (acid optimum), EC 3.1.3.-, 3.1.3.2
   H2O + flavin mononucleotide <-> riboflavin + phosphate  (intracellular)
   Genes: XCC0760 or XCC4135 or XCC4236
   KEGG R00548

10. ATP:riboflavin 5'-phosphotransferase, EC 2.7.1.26
   H(+) + flavin mononucleotide + ADP <-> riboflavin + ATP  (intracellular)
   Genes: XCC1154 or MetaCyc_GIXZ_1153_MONOMER
   KEGG R00549

11. 6,7-Dimethyl-8-(1-D-ribityl)lumazine:6,7-dimethyl-8-(1-D-ribityl)lumazine 2,3-butanediyltransferase, EC 2.5.1.9
   H(+) + riboflavin + 5-amino-6-(D-ribitylamino)uracil <-> H(+) + 2 6,7-dimethyl-8-(1-D-ribityl)lumazine  (intracellular)
   Genes: XCC0695 or MetaCyc_GIXZ_694_MONOMER
   KEGG R00066

12. 5-amino-6-(D-ribitylamino)uracil butanedionetransferase, EC 2.5.1.78, 2.5.1.9
   H(+) + 6,7-dimethyl-8-(1-D-ribityl)lumazine + 2 H2O + phosphate <-> H(+) + 1-deoxy-L-glycero-tetrulose 4-phosphate + 5-amino-6-(D-ribitylamino)uracil  (intracellular)
   Genes: XCC0697 or MetaCyc_GIXZ_696_MONOMER
   KEGG R04457

13. CTP:riboflavin 5'-phosphotransferase, EC 2.7.1.161
   H(+) + CDP + flavin mononucleotide <-> riboflavin + CTP(3-)  (intracellular)
   Genes: XCC1154
   KEGG R08574

14. GTP 8,9-hydrolase (phosphate-forming), EC 3.5.4.29
   3 H2O + GTP <-> 2 H(+) + 2-amino-5-formylamino-6-(1-D-ribosylamino)pyrimidin-4(3H)-one 5'-phosphate + 2 phosphate  (intracellular)
   Genes: MetaCyc_GIXZ_1762_MONOMER
   KEGG R07306